One subsystem of GCA_000010425.1 (dienerlab/2026_strain_course), a genome-scale metabolic model of an organism or community that the file does not name: 6 reactions and 1 gene.

reaction | equation | compartment | EC | gene rule | PMID
GTP 7,8-8,9-dihydrolase | H2O + GTP → 2 H+ + Formate + 7,8-Dihydroneopterin 3'-triphosphate | cytosol | 3.5.4.16 | AP009256_1_421 | -
formamidopyrimidine nucleoside triphosphate amidohydrolase | H2O + Formamidopyrimidine nucleoside triphosphate ⇌ H+ + Formate + 2,5-Diaminopyrimidine nucleoside triphosphate | cytosol | 3.5.4.16 | AP009256_1_421 | -
2,5-Diaminopyrimidine nucleoside triphosphate mutase | 2,5-Diaminopyrimidine nucleoside triphosphate ⇌ 2,5-Diamino-6-(5'-triphosphoryl-3',4'-trihydroxy-2'-oxopentyl)- amino-4-oxopyrimidine | cytosol | 3.5.4.16 | AP009256_1_421 | -
2-Amino-4-hydroxy-6-(erythro-1,2,3-trihydroxypropyl) dihydropteridine triphosphate hydrolase | 2,5-Diamino-6-(5'-triphosphoryl-3',4'-trihydroxy-2'-oxopentyl)- amino-4-oxopyrimidine → H2O + 7,8-Dihydroneopterin 3'-triphosphate | cytosol | 3.5.4.16 | AP009256_1_421 | -
GTP 8,9-hydrolase | H2O + GTP → H+ + Formamidopyrimidine nucleoside triphosphate | cytosol | 3.5.4.16 | AP009256_1_421 | -
2-amino-4-hydroxy-6-(D-erythro-1,2,3-trihydroxypropyl)-7,8-dihydropteridine glycolaldehyde-lyase | Dihydroneopterin → Glycolaldehyde + 6-hydroxymethyl dihydropterin | cytosol | 4.1.2.25 | - | -

Subsystem: 6-hydroxymethyl-dihydropterin diphosphate biosynthesis I